Cardiolipin Biosynthesis CL(22:6(4Z,7Z,10Z,13Z,16Z,19Z)/16:0/20:3(11Z,14Z,17Z)/18:1(9Z)) (SMP0313991)

Organism: Mus musculus
Category: Metabolite Pathway / Metabolic

Reactions among these elements
1. Cytidine triphosphate + PA(22:6(4Z,7Z,10Z,13Z,16Z,19Z)/16:0) => Pyrophosphate + CDP-DG(22:6(4Z,7Z,10Z,13Z,16Z,19Z)/16:0); enzyme: Phosphatidate cytidylyltransferase 2 (Cds2)
2. Dihydroxyacetone phosphate + NADH => Glycerol 3-phosphate + NAD; enzyme: Glycerol-3-phosphate dehydrogenase [NAD(+)], cytoplasmic (Gpd1)
3. CDP-DG(22:6(4Z,7Z,10Z,13Z,16Z,19Z)/16:0) + Glycerol 3-phosphate => PGP(22:6(4Z,7Z,10Z,13Z,16Z,19Z)/16:0) + Cytidine monophosphate; enzyme: CDP-diacylglycerol--glycerol-3-phosphate 3-phosphatidyltransferase, mitochondrial (Pgs1)
4. Docosahexaenoyl-CoA + Glycerol 3-phosphate => Coenzyme A + LysoPA(22:6(4Z,7Z,10Z,13Z,16Z,19Z)/0:0); enzyme: Glycerol-3-phosphate acyltransferase (Gpam)

Proteins
Glycerol-3-phosphate dehydrogenase [NAD(+)], cytoplasmic (Gpd1, P13707); Glycerol-3-phosphate dehydrogenase [NAD(+)], cytoplasmic (Gpd1, Q5DTS5); 1-Acyl-sn-glycerol-3-phosphate acyltransferase epsilon (Agpat5, Q9D1E8); 1-acyl-sn-glycerol-3-phosphate acyltransferase epsilon (Agpat5, Q8CGN6); Phosphatidate cytidylyltransferase 2 (Cds2, Q99L43); Phosphatidate cytidylyltransferase 2 (Cds2, Q6NSU1); CDP-diacylglycerol--glycerol-3-phosphate 3-phosphatidyltransferase, mitochondrial (Pgs1, Q8BHF7); CDP-diacylglycerol--glycerol-3-phosphate 3-phosphatidyltransferase, mitochondrial (Pgs1, Q8R4R7); Phosphatidylglycerophosphatase and protein-tyrosine phosphatase 1 (Ptpmt1, Q66GT5); Phosphatidylglycerophosphatase and protein-tyrosine phosphatase 1 (Ptpmt1, Q9D622); Glycerol-3-phosphate acyltransferase; Cardiolipin synthase

Genes in the diagram
Gpam, Crls1

Metabolites
CDP-DG(22:6(4Z,7Z,10Z,13Z,16Z,19Z)/16:0); Coenzyme A; Cytidine monophosphate; Cytidine triphosphate; Dihydroxyacetone phosphate; Docosahexaenoyl-CoA; Glycerol 3-phosphate; Hydrogen Ion; LysoPA(22:6(4Z,7Z,10Z,13Z,16Z,19Z)/0:0); NAD; NADH; PA(22:6(4Z,7Z,10Z,13Z,16Z,19Z)/16:0); PG(16:0/16:0); PGP(22:6(4Z,7Z,10Z,13Z,16Z,19Z)/16:0); Phosphate; Pyrophosphate; Water

Description
Cardiolipin (CL) is an important component of the inner mitochondrial membrane where it constitutes about 20% of the total lipid composition. It is essential for the optimal function of numerous enzymes that are involved in mitochondrial energy metabolism (Wikipedia). Cardiolipin biosynthesis occurs mainly in the mitochondria, but there also exists an alternative synthesis route for CDP-diacylglycerol that takes place in the endoplasmic reticulum. This second route may supplement this pathway. All membrane-localized enzymes are coloured dark green in the image. First, dihydroxyacetone phosphate (or glycerone phosphate) from glycolysis is used by the cytosolic enzyme glycerol-3-phosphate dehydrogenase [NAD(+)] to synthesize sn-glycerol 3-phosphate. Second, the mitochondrial outer membrane enzyme glycerol-3-phosphate acyltransferase esterifies an acyl-group to the sn-1 position of sn-glycerol 3-phosphate to form 1-acyl-sn-glycerol 3-phosphate (lysophosphatidic acid or LPA). Third, the enzyme 1-acyl-sn-glycerol-3-phosphate acyltransferase converts LPA into phosphatidic acid (PA or 1,2-diacyl-sn-glycerol 3-phosphate) by esterifying an acyl-group to the sn-2 position of the glycerol backbone. PA is then transferred to the inner mitochondrial membrane to continue cardiolipin synthesis. Fourth, magnesium-dependent phosphatidate cytidylyltransferase catalyzes the conversion of PA into CDP-diacylglycerol. Fifth, CDP-diacylglycerol--glycerol-3-phosphate 3-phosphatidyltransferase synthesizes phosphatidylglycerophosphate (PGP). Sixth, phosphatidylglycerophosphatase and protein-tyrosine phosphatase dephosphorylates PGP to form phosphatidylglycerol (PG). Last, cardiolipin synthase catalyzes the synthesis of cardiolipin by transferring a phosphatidyl group from a second CDP-diacylglycerol to PG. It requires a divalent metal cation cofactor.

References
PMID 3027100, PMID 3755721, PMID 3015943, PMID 1721057, PMID 16682971, PMID 16141072